Pyruvate metabolism in Flavobacterium psychrophilum JIP02/86
Subsystem of KBase model GCF_000064305.2, a genome-scale metabolic model of Flavobacterium psychrophilum JIP02/86. It holds 3 reactions and 3 genes.
The model file names no subsystems; reactions are grouped by the subsystem or pathway that their identifiers have in BiGG, VMH, KEGG or MetaCyc, so a group may be only a fragment of its pathway.

1. (S)-Malate:(acceptor) oxidoreductase, EC 1.1.5.4
   FAD + H+ + L-Malate <-> Oxaloacetate + FADH2  (cytosol)
   Genes: FP1752

2. (S)-lactaldehyde:NAD+ oxidoreductase, EC 1.2.1.-, 1.2.1.21, 1.2.1.22
   H2O + NAD + L-Lactaldehyde <-> NADH + 2 H+ + L-Lactate  (cytosol)
   Genes: FP2325

3. (S)-Malate:NADP+ oxidoreductase(oxaloacetate-decarboxylating), EC 1.1.1.40
   NADP + L-Malate -> NADPH + CO2 + Pyruvate  (cytosol)
   Genes: FP2123